One subsystem of AGORA2 Lachnoclostridium nov ERR1022276, a genome-scale metabolic model of Lachnoclostridium nov ERR1022276, version 2.01: 11 reactions and 15 genes.
Reactions are grouped by the subsystem they have in other AGORA2 strains.

1. aspartate kinase, irreversible
   L-aspartate + ATP -> 4-Phospho-L-aspartate + ADP  (cytoplasm)
   Genes: ERR1022276.contigs.RAST.CDS.622 or ERR1022276.contigs.RAST.CDS.2549

2. aspartate-semialdehyde dehydrogenase, EC 1.2.1.11
   L-Aspartate 4-semialdehyde + NADP+ + phosphate <-> 4-Phospho-L-aspartate + H+ + NADPH  (cytoplasm)
   Genes: ERR1022276.contigs.RAST.CDS.2655
   MetaNetX MNXR832

3. Glycine Hydroxymethyltransferase, Reversible, EC 2.1.2.1
   L-serine + 5,6,7,8-Tetrahydrofolate <-> Glycine + H2O + 5,10-Methylenetetrahydrofolate  (cytoplasm)
   Genes: ERR1022276.contigs.RAST.CDS.1710
   Rhea 15484; KEGG R00945; MetaNetX MNXR100142

4. Threonine Aldolase, EC 4.1.2.5
   L-threonine <-> Acetaldehyde + Glycine  (cytoplasm)
   Genes: ERR1022276.contigs.RAST.CDS.1027
   MetaNetX MNXR5055

5. homoserine dehydrogenase (NADH), EC 1.1.1.3
   L-homoserine + NAD+ <-> L-Aspartate 4-semialdehyde + H+ + NADH  (cytoplasm)
   Genes: ERR1022276.contigs.RAST.CDS.1632 or ERR1022276.contigs.RAST.CDS.620 or ERR1022276.contigs.RAST.CDS.2237
   MetaNetX MNXR3044

6. homoserine dehydrogenase (NADPH), EC 1.1.1.3
   L-homoserine + NADP+ <-> L-Aspartate 4-semialdehyde + H+ + NADPH  (cytoplasm)
   Genes: ERR1022276.contigs.RAST.CDS.620 or ERR1022276.contigs.RAST.CDS.2237 or ERR1022276.contigs.RAST.CDS.1632
   MetaNetX MNXR3045

7. 3-Phospho-D-glycerateNAD+ 2-oxidoreductase, EC 1.1.1.95
   3-Phospho-D-glycerate + NAD+ <-> 3-phosphonatooxypyruvate(3-) + H+ + NADH  (cytoplasm)
   Genes: ERR1022276.contigs.RAST.CDS.460 or ERR1022276.contigs.RAST.CDS.472 or ERR1022276.contigs.RAST.CDS.1521
   MetaNetX MNXR4184

8. Phosphoserine Transaminase, EC 2.6.1.52
   3-phosphonatooxypyruvate(3-) + L-glutamate -> 2-Oxoglutarate + O-Phospho-L-serine  (cytoplasm)
   Genes: ERR1022276.contigs.RAST.CDS.1522
   Rhea 14332; KEGG R04173; MetaNetX MNXR103225

9. sarcosine oxidase, EC 1.5.3.1
   H2O + O2 + Sarcosine -> formaldehyde + Glycine + Hydrogen peroxide  (cytoplasm)
   Genes: ERR1022276.contigs.RAST.CDS.772 and unknown gene
   MetaNetX MNXR4772

10. Threonine Synthase, EC 4.2.3.1
   H2O + O-phosphonato-L-homoserine(2-) -> phosphate + L-threonine  (cytoplasm)
   Genes: ERR1022276.contigs.RAST.CDS.541
   KEGG R01466; MetaNetX MNXR104846

11. L-Threonine Deaminase, EC 4.3.1.19
   L-threonine -> 2-Oxobutanoate + Ammonium  (cytoplasm)
   Genes: ERR1022276.contigs.RAST.CDS.2700
   KEGG R00996; MetaNetX MNXR104714

Subsystem: Glycine, serine, alanine, and threonine metabolism